One subsystem of BOFsensitivity_Yl (jdtibochab/sensitivityAnalysis), a genome-scale metabolic model of an organism or community that the file does not name: 7 reactions and 14 genes.

- ATP + D-Glucose 1-phosphate => ADPglucose + Diphosphate in the chloroplast. glucose-1-phosphate adenylyltransferase (chloroplast) (EC 2.7.7.27), encoded by maker_Scaffold_564-snap-gene-0.120. KEGG R00948.
- 300 ADPglucose + H2O => 300 ADP + 300 H+ + starch n=300 repeat units (80 repeat units amylose, 220 repeat units amylopectin, corresponds to maize starch) in the chloroplast. starch synthase (300 glc units) (chloroplast), encoded by (maker_Scaffold_597-augustus-gene-0.44 and maker_Scaffold_1535-augustus-gene-0.15) or (maker_Scaffold_597-augustus-gene-0.44 and genemark_Scaffold_548-abinit-gene-0.4) or (maker_Scaffold_597-augustus-gene-0.44 and maker_Scaffold_893-augustus-gene-0.77) or (maker_Scaffold_615-augustus-gene-0.58 and maker_Scaffold_1535-augustus-gene-0.15) or (maker_Scaffold_615-augustus-gene-0.58 and genemark_Scaffold_548-abinit-gene-0.4) or (maker_Scaffold_615-augustus-gene-0.58 and maker_Scaffold_893-augustus-gene-0.77) or (genemark_Scaffold_439-abinit-gene-0.45 and maker_Scaffold_1535-augustus-gene-0.15) or (genemark_Scaffold_439-abinit-gene-0.45 and genemark_Scaffold_548-abinit-gene-0.4) or (genemark_Scaffold_439-abinit-gene-0.45 and maker_Scaffold_893-augustus-gene-0.77) or (genemark_Scaffold_1396-abinit-gene-0.13 and maker_Scaffold_1535-augustus-gene-0.15) or (genemark_Scaffold_1396-abinit-gene-0.13 and genemark_Scaffold_548-abinit-gene-0.4) or (genemark_Scaffold_1396-abinit-gene-0.13 and maker_Scaffold_893-augustus-gene-0.77). KEGG R02421 + R02110.
- 49 H2O + 250 Phosphate + starch n=300 repeat units (80 repeat units amylose, 220 repeat units amylopectin, corresponds to maize starch) => 250 D-Glucose 1-phosphate + 50 alpha-D-glucose in the chloroplast. degradation of starch300 by phosphorylase, amylase, dextrinase, maltase (chloroplast), 1:5 glc-A:g1p (dark-dep rxn), encoded by augustus_masked_Scaffold_1605-abinit-gene-0.4 and maker_Scaffold_1153-augustus-gene-0.48 and (maker_Scaffold_240-snap-gene-0.258 or maker_Scaffold_678-snap-gene-0.98) and (maker_Scaffold_120-snap-gene-0.43 or maker_Scaffold_1099-snap-gene-0.7). KEGG R02111 + R02108 + R02112 + R00028.
- 49 H2O + 250 Phosphate + starch n=300 repeat units (80 repeat units amylose, 220 repeat units amylopectin, corresponds to maize starch) => 250 D-Glucose 1-phosphate + 50 beta-D-glucose in the chloroplast. degradation of starch300 by phosphorylase, amylase, dextrinase, maltase (chloroplast), 1:5 glc-B:g1p (dark-dep rxn), encoded by augustus_masked_Scaffold_1605-abinit-gene-0.4 and maker_Scaffold_1153-augustus-gene-0.48 and (maker_Scaffold_240-snap-gene-0.258 or maker_Scaffold_678-snap-gene-0.98) and (maker_Scaffold_120-snap-gene-0.43 or maker_Scaffold_1099-snap-gene-0.7). KEGG R02111 + R02108 + R02112 + R00028.
- 74 H2O + 225 Phosphate + starch n=300 repeat units (80 repeat units amylose, 220 repeat units amylopectin, corresponds to maize starch) => 225 D-Glucose 1-phosphate + 75 alpha-D-glucose in the chloroplast. degradation of starch300 by phosphorylase, amylase, dextrinase, maltase (chloroplast), 1:3 glc-A:g1p (light-dep rxn), encoded by augustus_masked_Scaffold_1605-abinit-gene-0.4 and maker_Scaffold_1153-augustus-gene-0.48 and (maker_Scaffold_240-snap-gene-0.258 or maker_Scaffold_678-snap-gene-0.98) and (maker_Scaffold_120-snap-gene-0.43 or maker_Scaffold_1099-snap-gene-0.7). KEGG R02111 + R02108 + R02112 + R00028. Closed in the default model.
- 74 H2O + 225 Phosphate + starch n=300 repeat units (80 repeat units amylose, 220 repeat units amylopectin, corresponds to maize starch) => 225 D-Glucose 1-phosphate + 75 beta-D-glucose in the chloroplast. degradation of starch300 by phosphorylase, amylase, dextrinase, maltase (chloroplast), 1:3 glc-B:g1p (light-dep rxn), encoded by augustus_masked_Scaffold_1605-abinit-gene-0.4 and maker_Scaffold_1153-augustus-gene-0.48 and (maker_Scaffold_240-snap-gene-0.258 or maker_Scaffold_678-snap-gene-0.98) and (maker_Scaffold_120-snap-gene-0.43 or maker_Scaffold_1099-snap-gene-0.7). KEGG R02111 + R02108 + R02112 + R00028. Closed in the default model.
Boundary reactions, chloroplast, enters the system: starch n=300 repeat units (80 repeat units amylose, 220 repeat units amylopectin, corresponds to maize starch).

Genes: maker_Scaffold_564-snap-gene-0.120, augustus_masked_Scaffold_1605-abinit-gene-0.4, maker_Scaffold_1153-augustus-gene-0.48, maker_Scaffold_240-snap-gene-0.258, maker_Scaffold_678-snap-gene-0.98, maker_Scaffold_120-snap-gene-0.43, maker_Scaffold_1099-snap-gene-0.7, maker_Scaffold_597-augustus-gene-0.44, maker_Scaffold_1535-augustus-gene-0.15, genemark_Scaffold_548-abinit-gene-0.4, maker_Scaffold_893-augustus-gene-0.77, maker_Scaffold_615-augustus-gene-0.58, genemark_Scaffold_439-abinit-gene-0.45, genemark_Scaffold_1396-abinit-gene-0.13

Subsystem: Starch metabolism